One subsystem of 1122992.3 (emmamglass/bacterialvaginosis_interactions), a genome-scale metabolic model of Hoylesella timonensis 4401737 = DSM 22865 = JCM 15640: 6 reactions and 2 genes.
The model file names no subsystems; reactions are grouped by the subsystem or pathway that their identifiers have in BiGG, VMH, KEGG or MetaCyc, so a group may be only a fragment of its pathway.
The model names genes by KEGG entries, such as sdj:NCTC13534_00262. These are probably homologs, not this organism's own genes.

1. rxn03706, EC 1.13.11.2
   4-Chlorocatechol + O2 → 5-Chloro-2-hydroxymuconic semialdehyde + H+  (cytosol)
   Genes: sdj:NCTC13534_00262

2. 4-carboxymethylenebut-2-en-4-olide lactonohydrolase, EC 3.1.1.45
   trans-4-Carboxymethylenebut-2-en-4-olide + H2O ⇌ Maleylacetate + H+  (cytosol)
   Genes: thc:TCCBUS3UF1_17280

3. 4-Carboxymethylenebut-2-en-4-olide lactonohydrolase, EC 3.1.1.45
   4-Carboxymethylenebut-2-en-4-olide + H2O ⇌ H+ + Maleylacetate  (cytosol)
   Genes: thc:TCCBUS3UF1_17280

4. 4-carboxymethylenebut-2-en-4-olide lactonohydrolase, EC 3.1.1.45
   2,5-Dichloro-carboxymethylenebut-2-en-4-olide + H2O → 2,5-Dichloro-4-oxohex-2-enedioate + H+  (cytosol)
   Genes: thc:TCCBUS3UF1_17280

5. 2,3,5-trichlorodienelactone lactonohydrolase, EC 3.1.1.45
   2,3,5-Trichlorodienelactone + H2O → 2,3,5-Trichloromaleylacetate + H+  (cytosol)
   Genes: thc:TCCBUS3UF1_17280

6. Protoanemonin lactonohydrolase, EC 3.1.1.45
   Protoanemonin + H2O ⇌ cis-Acetylacrylate + H+  (cytosol)
   Genes: thc:TCCBUS3UF1_17280

Subsystem: Chlorocyclohexane and chlorobenzene degradation